Path2Models BMID000000141067: N-Glycan biosynthesis
Organism: Actinoplanes missouriensis (strain ATCC 14538 / DSM 43046 / CBS 188.64 / JCM 3121 / NCIMB 12654 / NBRC 102363 / 431)
1 reaction and 2 genes.
The model assigns no subsystems; reactions are grouped by the KEGG pathway of their KEGG reaction, so a group may be only a fragment of its pathway. Arrows are two-way because the pipeline did not curate directions.

- H(+) + GDP-alpha-D-mannose + Dolichyl phosphate <=> Dolichyl phosphate D-mannose + GDP(2-) in the intracellular. GDPmannose:dolichyl-phosphate O-beta-D-mannosyltransferase (EC 2.4.1.83), encoded by AMIS_47540 or AMIS_68220.